One subsystem of AGORA2 Cutibacterium acnes TypeIA2 P acn17, a genome-scale metabolic model of Cutibacterium acnes TypeIA2 P acn17, version 2.01: 14 reactions and 16 genes.

reaction | equation | compartment | EC | gene rule | PMID
Lysine biosynthesis AAA pathway 2/AcetylCoA to Lysine | N2-Acetyl-L-aminoadipyl-delta-phosphate + Nicotinamide adenine dinucleotide phosphate - reduced => N2-Acetyl-L-aminoadipate semialdehyde + Nicotinamide adenine dinucleotide phosphate + hydrogenphosphate | cytosol | - | WP_002517116.1 or TIA2EST22_RS01620 | -
N2-(D-1-carboxylethyl)-L-lysine:NADP+ oxidoreductase (L-lysine-forming) | Water + Lysopine + Nicotinamide adenine dinucleotide phosphate <=> proton + L-lysine + Nicotinamide adenine dinucleotide phosphate - reduced + Pyruvate | cytosol | - | TIA2EST22_RS01625 or WP_002517422.1 | -
4-hydroxy-tetrahydrodipicolinate synthase | L-Aspartate 4-semialdehyde + Pyruvate <=> 4-hydroxy-tetrahydrodipicolinate + Water + proton | cytosol | - | 1114967.3.684.peg | -
4-hydroxy-tetrahydrodipicolinate reductase | 4-hydroxy-tetrahydrodipicolinate + proton + Nicotinamide adenine dinucleotide - reduced <=> Water + Nicotinamide adenine dinucleotide + 2,3,4,5-Tetrahydrodipicolinate | cytosol | - | 1114967.3.1549.peg | -
L,L-diaminopimelate aminotransferase | LL-2,6-Diaminoheptanedioate + 2-Oxoglutarate <=> L-glutamate + Water + proton + 2,3,4,5-Tetrahydrodipicolinate | cytosol | 2.6.1.83 | 1114967.3.147.peg | -
succinyldiaminopimelate transaminase | 2-Oxoglutarate + N-Succinyl-LL-2,6-diaminoheptanedioate <=> L-glutamate + N-Succinyl-2-L-amino-6-oxoheptanedioate | cytosol | 2.6.1.17 | 1114967.3.670_10.peg | -
2,3,4,5-Tetrahydrodipicolinate:NAD+ oxidoreductase | Nicotinamide adenine dinucleotide + 2,3,4,5-Tetrahydrodipicolinate <=> 2,3-Dihydrodipicolinate + proton + Nicotinamide adenine dinucleotide - reduced | cytosol | - | WP_002518511.1 | -
dihydrodipicolinate reductase (NADPH) | 2,3-Dihydrodipicolinate + proton + Nicotinamide adenine dinucleotide phosphate - reduced => Nicotinamide adenine dinucleotide phosphate + 2,3,4,5-Tetrahydrodipicolinate | cytosol | 1.3.1.26 | WP_002518511.1 | -
tetrahydrodipicolinate succinylase | Water + Succinyl-CoA + 2,3,4,5-Tetrahydrodipicolinate => Coenzyme A + N-Succinyl-2-L-amino-6-oxoheptanedioate | cytosol | 2.3.1.117 | 1114967.3.672.peg | -
N-acetyl-L,L-diaminopimelate deacetylase | Water + N6-Acetyl-LL-2,6-diaminoheptanedioate <=> LL-2,6-Diaminoheptanedioate + Acetate | cytosol | 3.5.1.47 | 1114967.3.1063_17.peg | -
diaminopimelate epimerase | LL-2,6-Diaminoheptanedioate <=> meso-2,6-Diaminoheptanedioate | cytosol | 5.1.1.7 | TIA2EST22_RS05055 or WP_002524993.1 | -
diaminopimelate decarboxylase | meso-2,6-Diaminoheptanedioate + proton => Carbon dioxide + L-lysine | cytosol | 4.1.1.20 | 1114967.3.627_21.peg | -
succinyl-diaminopimelate desuccinylase | Water + N-Succinyl-LL-2,6-diaminoheptanedioate => LL-2,6-Diaminoheptanedioate + Succinate | cytosol | 3.5.1.18 | 1114967.3.678.peg | -
rxn01421 | 2-oxoadipate(2-) + Nicotinamide adenine dinucleotide + Ammonium <=> 2-aminomuconate(2-) + Water + proton + Nicotinamide adenine dinucleotide - reduced | cytosol | - | WP_002538890.1 | -

Genes: 1114967.3.147.peg, 1114967.3.1549.peg, 1114967.3.684.peg, WP_002517116.1, TIA2EST22_RS01620, TIA2EST22_RS01625, WP_002517422.1, 1114967.3.1063_17.peg, 1114967.3.627_21.peg, TIA2EST22_RS05055, WP_002524993.1, WP_002518511.1, 1114967.3.678.peg, 1114967.3.670_10.peg, 1114967.3.672.peg, WP_002538890.1

Subsystem: Lysine metabolism